Glutathione metabolism in Bifidobacterium pseudocatenulatum IPLA36007
Subsystem of AGORA2 Bifidobacterium pseudocatenulatum IPLA36007, a genome-scale metabolic model of Bifidobacterium pseudocatenulatum IPLA36007, version 2.01. It holds 4 reactions and 3 genes.

- L-cysteinylglycine + H2O => L-cysteine + Glycine in the cytosol. Alanyl Aminopeptidase (Cys-Gly) (EC 3.4.11.1, 3.4.11.2, 3.4.11.23, 3.4.13.-, 3.4.13.18), encoded by AW18_RS07400 or AW18_RS00305 or AW18_RS07915 or AW18_RS07915.
- ATP + L-cysteine + L-glutamate => ADP + gamma-L-Glutamyl-L-cysteine + H+ + phosphate in the cytosol. Gamma-Glutamylcysteine Synthetase (EC 6.3.2.2), no gene assigned.
- ATP + gamma-L-Glutamyl-L-cysteine + Glycine => ADP + Reduced glutathione + H+ + phosphate in the cytosol. Glutathione Synthetase (EC 6.3.2.3), no gene assigned.
- L-cysteinylglycine + L-glutamate => Reduced glutathione + H2O in the cytosol. Gamma-glutamyltransferase (EC 2.3.2.2), no gene assigned.

Genes: AW18_RS07400, AW18_RS00305, AW18_RS07915